One subsystem of Model Exported from COBRA Toolbox (emilpaulitz/PCM), a genome-scale metabolic model of an organism or community that the file does not name: 3 reactions and 3 genes.

reaction | equation | compartment | EC | gene rule | PMID
ATP:dGDP phosphotransferase | Adenosine 5-triphosphate + H+, proton + dGDP + 0.00342846 prot_O49203 -> Adenosine 5-diphosphate + dGTP | chloroplast | 2.7.4.6 | At4g11010 | -
ATP:dGDP phosphotransferase | Adenosine 5-triphosphate + H+, proton + dGDP + 0.00343365 prot_Q8LAH8 -> Adenosine 5-diphosphate + dGTP | chloroplast | 2.7.4.6 | At4g23900 | -
ATP:dGDP phosphotransferase | Adenosine 5-triphosphate + H+, proton + dGDP + 0.00340394 prot_O64903 -> Adenosine 5-diphosphate + dGTP | chloroplast | 2.7.4.6 | At5g63310 | -

Subsystem: MetaCyc:guanosine deoxyribonucleotides de novo biosynthesis I